Glycine, serine, alanine, and threonine metabolism in Bordetella hinzii OH87 BAL007II
Subsystem of AGORA2 Bordetella hinzii OH87 BAL007II, a genome-scale metabolic model of Bordetella hinzii OH87 BAL007II, version 2.01. It holds 19 reactions and 47 genes.

1. aspartate kinase, irreversible
   L-aspartate + ATP => 4-Phospho-L-aspartate + ADP  (cytosol)
   Genes: g.240068.CDS.620 or g.240068.CDS.3780

2. aspartate-semialdehyde dehydrogenase, EC 1.2.1.11
   L-Aspartate 4-semialdehyde + Nicotinamide adenine dinucleotide phosphate + hydrogenphosphate <=> 4-Phospho-L-aspartate + proton + Nicotinamide adenine dinucleotide phosphate - reduced  (cytosol)
   Genes: g.240068.CDS.1018 or g.240068.CDS.1018
   MetaNetX MNXR832

3. choline dehydrogenase, EC 1.1.1.-, 1.1.1.1
   Choline + Nicotinamide adenine dinucleotide => betaine aldehyde + proton + Nicotinamide adenine dinucleotide - reduced  (cytosol)
   Genes: (g.240068.CDS.2471 or g.240068.CDS.2462 or g.240068.CDS.2793) or (g.240068.CDS.1026 or g.240068.CDS.2087 or g.240068.CDS.2630 or g.240068.CDS.3746 or g.240068.CDS.1605)
   Rhea 33054; KEGG R08557; MetaNetX MNXR96697

4. betaine-aldehyde dehydrogenase, EC 1.2.1.8
   betaine aldehyde + Water + Nicotinamide adenine dinucleotide => glycine betaine + 2 proton + Nicotinamide adenine dinucleotide - reduced  (cytosol)
   Genes: g.240068.CDS.2592
   Rhea 15308; KEGG R02565; MetaNetX MNXR96237

5. betaine-aldehyde dehydrogenase, EC 1.2.1.8
   betaine aldehyde + Water + Nicotinamide adenine dinucleotide phosphate => glycine betaine + 2 proton + Nicotinamide adenine dinucleotide phosphate - reduced  (cytosol)
   Genes: g.240068.CDS.2592
   Rhea 30070; KEGG R02566; MetaNetX MNXR96238

6. homoserine dehydrogenase (NADH), EC 1.1.1.3
   L-homoserine + Nicotinamide adenine dinucleotide <=> L-Aspartate 4-semialdehyde + proton + Nicotinamide adenine dinucleotide - reduced  (cytosol)
   Genes: (g.240068.CDS.4569 or g.240068.CDS.4330) or (g.240068.CDS.4330 or g.240068.CDS.4569)
   MetaNetX MNXR3044

7. homoserine dehydrogenase (NADPH), EC 1.1.1.3
   L-homoserine + Nicotinamide adenine dinucleotide phosphate <=> L-Aspartate 4-semialdehyde + proton + Nicotinamide adenine dinucleotide phosphate - reduced  (cytosol)
   Genes: (g.240068.CDS.4569 or g.240068.CDS.4330) or (g.240068.CDS.4569 or g.240068.CDS.4330)
   MetaNetX MNXR3045

8. homoserine kinase, EC 2.7.1.39
   ATP + L-homoserine => ADP + proton + O-phosphonato-L-homoserine(2-)  (cytosol)
   Genes: g.240068.CDS.1178
   Rhea 13988; KEGG R01771; MetaNetX MNXR100737

9. Threonine Synthase, EC 4.2.3.1
   Water + O-phosphonato-L-homoserine(2-) => hydrogenphosphate + L-threonine  (cytosol)
   Genes: g.240068.CDS.4352
   KEGG R01466; MetaNetX MNXR104846

10. Threonine Aldolase, EC 4.1.2.5
   L-threonine <=> Acetaldehyde + Glycine  (cytosol)
   Genes: g.240068.CDS.3296
   MetaNetX MNXR5055

11. glycine-cleavage complex, EC 1.4.4.2
   Glycine + proton + Lipoylprotein => S-Aminomethyldihydrolipoylprotein + Carbon dioxide  (cytosol)
   Genes: g.240068.CDS.3862
   MetaNetX MNXR55549

12. glycine cleavage complex, EC 2.1.2.10
   S-Aminomethyldihydrolipoylprotein + 5,6,7,8-Tetrahydrofolate => Dihydrolipolprotein + 5,10-Methylenetetrahydrofolate + Ammonium  (cytosol)
   Genes: (g.240068.CDS.3589 and g.240068.CDS.3686) or g.240068.CDS.1749
   MetaNetX MNXR82977

13. glycine-cleavage complex, EC 1.8.1.4
   Dihydrolipolprotein + Nicotinamide adenine dinucleotide => proton + Lipoylprotein + Nicotinamide adenine dinucleotide - reduced  (cytosol)
   Genes: (g.240068.CDS.1644 or g.240068.CDS.2126) or (g.240068.CDS.3686 and g.240068.CDS.3862) or (unknown gene and g.240068.CDS.3686 and unknown gene)
   MetaNetX MNXR2572

14. Glycine Hydroxymethyltransferase, Reversible, EC 2.1.2.1
   L-serine + 5,6,7,8-Tetrahydrofolate <=> Glycine + Water + 5,10-Methylenetetrahydrofolate  (cytosol)
   Genes: g.240068.CDS.3200
   Rhea 15484; KEGG R00945; MetaNetX MNXR100142

15. L-Threonine Deaminase, EC 4.3.1.19
   L-threonine => 2-Oxobutanoate + Ammonium  (cytosol)
   Genes: g.240068.CDS.4165 or g.240068.CDS.3710 or g.240068.CDS.120
   KEGG R00996; MetaNetX MNXR104714

16. 3-Phospho-D-glycerateNAD+ 2-oxidoreductase, EC 1.1.1.95
   3-Phospho-D-glycerate + Nicotinamide adenine dinucleotide <=> 3-phosphonatooxypyruvate(3-) + proton + Nicotinamide adenine dinucleotide - reduced  (cytosol)
   Genes: g.240068.CDS.1163 or g.240068.CDS.4456 or g.240068.CDS.127 or g.240068.CDS.197 or g.240068.CDS.915 or g.240068.CDS.3888 or g.240068.CDS.2236 or g.240068.CDS.3556 or g.240068.CDS.3841 or g.240068.CDS.698 or g.240068.CDS.4477 or g.240068.CDS.332 or g.240068.CDS.362 or g.240068.CDS.4262
   MetaNetX MNXR4184

17. Phosphoserine Transaminase, EC 2.6.1.52
   3-phosphonatooxypyruvate(3-) + L-glutamate => 2-Oxoglutarate + O-Phospho-L-serine  (cytosol)
   Genes: g.240068.CDS.4005
   Rhea 14332; KEGG R04173; MetaNetX MNXR103225

18. Phosphoserine Phosphatase (L-Serine), EC 3.1.3.3
   Water + O-Phospho-L-serine => hydrogenphosphate + L-serine  (cytosol)
   Genes: g.240068.CDS.3951 or g.240068.CDS.3152 or g.240068.CDS.3403
   Rhea 21211; KEGG R00582; MetaNetX MNXR103260

19. sarcosine oxidase, EC 1.5.3.1
   Water + O2 + Sarcosine => formaldehyde + Glycine + Hydrogen peroxide  (cytosol)
   Genes: (g.240068.CDS.2898 or g.240068.CDS.3506) and unknown gene
   MetaNetX MNXR4772

Genes: g.240068.CDS.1018, g.240068.CDS.620, g.240068.CDS.3780, g.240068.CDS.2592, g.240068.CDS.2471, g.240068.CDS.2462, g.240068.CDS.2793, g.240068.CDS.1026, g.240068.CDS.2087, g.240068.CDS.2630, g.240068.CDS.3746, g.240068.CDS.1605, g.240068.CDS.3862, g.240068.CDS.3589, g.240068.CDS.3686, g.240068.CDS.1749, g.240068.CDS.1644, g.240068.CDS.2126, g.240068.CDS.3200, g.240068.CDS.4569, g.240068.CDS.4330, g.240068.CDS.1178, g.240068.CDS.1163, g.240068.CDS.4456, g.240068.CDS.127, g.240068.CDS.197, g.240068.CDS.915, g.240068.CDS.3888, g.240068.CDS.2236, g.240068.CDS.3556, g.240068.CDS.3841, g.240068.CDS.698, g.240068.CDS.4477, g.240068.CDS.332, g.240068.CDS.362, g.240068.CDS.4262, g.240068.CDS.4005, g.240068.CDS.3951, g.240068.CDS.3152, g.240068.CDS.3403, g.240068.CDS.2898, g.240068.CDS.3506, g.240068.CDS.3296, g.240068.CDS.4165, g.240068.CDS.3710, g.240068.CDS.120, g.240068.CDS.4352